1950563.0 (lanl/friendlyNets): Peptidoglycan biosynthesis
Organism: Bacteroidales bacterium UBA4298
6 reactions and 7 genes.
The model file names no subsystems; reactions are grouped by the subsystem or pathway that their identifiers have in BiGG, VMH, KEGG or MetaCyc, so a group may be only a fragment of its pathway.

1. Undecaprenyl-diphospho-N-acetylmuramoyl-(N-acetylglucosamine)-L-alanyl-gamma-D-glutamyl-L-lysyl-D-alanyl-D-alanine:ammonia ligase (ADP-forming), EC 6.3.5.-
   Undecaprenyl-diphospho-N-acetylmuramoyl-(N-acetylglucosamine)-L-alanyl-gamma-D-glutamyl-L-lysyl-D-alanyl-D-alanine + ATP + NH3 => Undecaprenyl-diphospho-N-acetylmuramoyl-(N-acetylglucosamine)-L-alanyl-D-isoglutaminyl-L-lysyl-D-alanyl-D-alanine + ADP + Phosphate + H+  (cytosol)
   Genes: MDA3823740.1

2. UDP-N-acetylmuramoyl-L-alanyl-D-glutamyl-L-lysine:alanyl-D-alanine, EC 6.3.2.10
   Ala-Ala + UDP-N-acetylmuramoyl-L-alanyl-gamma-D-glutamyl-L-lysine + ATP => ADP + Phosphate + H+ + UDPMurAc(oyl-L-Ala-D-gamma-Glu-L-Lys-D-Ala-D-Ala)  (cytosol)
   Genes: MDA3823062.1 or MDA3821583.1 or MDA3823487.1

3. UDPMurAc(oyl-L-Ala-D-gamma-Glu-L-Lys-D-Ala-D-Ala):undecaprenyl-phosphate phospho-N-acetylmuramoyl-pentapeptide-transferase, EC 2.7.8.13
   Undecaprenylphosphate + UDPMurAc(oyl-L-Ala-D-gamma-Glu-L-Lys-D-Ala-D-Ala) <=> MurAc(oyl-L-Ala-D-gamma-Glu-L-Lys-D-Ala-D-Ala)-diphospho- undecaprenol + UMP  (cytosol)
   Genes: MDA3821582.1 or MDA3823564.1

4. UDP-N-acetylmuramoyl-L-alanyl-gamma-D-glutamyl-meso-2,6-diaminopimeloyl-D-alanyl-D-alanine:undecaprenyl-phosphate phospho-N-acetylmuramoyl-pentapeptide-transferase, EC 2.7.8.13
   UDP-N-acetylmuramoyl-L-alanyl-D-glutamyl-6-carboxy-L-lysyl-D-alanyl- D-alanine + Undecaprenylphosphate <=> Undecaprenyl-diphospho-N-acetylmuramoyl-L-alanyl-D-glutamyl-meso-2-6-diaminopimeloyl-D-alanyl-D-alanine + UMP  (cytosol)
   Genes: MDA3821582.1 or MDA3823564.1

5. UDP-N-acetyl-D-glucosamine:undecaprenyl-diphospho-N-acetylmuramoyl-L-alanyl-gamma-D-glutamyl-meso-2,6-diaminopimeloyl-D-alanyl-D-alanine 4-beta-N-acetylglucosaminlytransferase, EC 2.4.1.227
   UDP-N-acetylglucosamine + Undecaprenyl-diphospho-N-acetylmuramoyl-L-alanyl-D-glutamyl-meso-2-6-diaminopimeloyl-D-alanyl-D-alanine => UDP + Undecaprenyl-diphospho-N-acetylmuramoyl--N-acetylglucosamine-L-ala-D-glu-meso-2-6-diaminopimeloyl-D-ala-D-ala  (cytosol)

6. Undecaprenyl-diphosphate phosphohydrolase, EC 3.6.1.27
   H2O + Bactoprenyl diphosphate => Phosphate + 2 H+ + Undecaprenylphosphate  (cytosol)
   Genes: MDA3822940.1